One subsystem of SRR22360830_bin.16 (ParkinsonLab/Chicken_microbiome), a genome-scale metabolic model of an organism or community that the file does not name: 5 reactions and 4 genes.

reaction | equation | compartment | EC | gene rule | PMID
L-Aspartate-4-semialdehyde:NADP+ oxidoreductase (phosphorylating) | Phosphate + NADP + L-Aspartate4-semialdehyde <=> H+ + NADPH + 4-Phospho-L-aspartate | cytosol | 1.2.1.11 | k141_7385_14572_15588 | -
L-Aspartate-4-semialdehyde hydro-lyase (adding pyruvate and cyclizing) | Pyruvate + L-Aspartate4-semialdehyde => H2O + H+ + (2S,4S)-4-Hydroxy-2,3,4,5-tetrahydrodipicolinate | cytosol | 4.3.3.7, 4.2.1.52 | k141_7385_15677_16546 | -
2,3,4,5-Tetrahydrodipicolinate:NAD+ oxidoreductase | H+ + NADH + (2S,4S)-4-Hydroxy-2,3,4,5-tetrahydrodipicolinate => H2O + NAD + tetrahydrodipicolinate | cytosol | 1.17.1.8, 1.3.1.26 | k141_7385_16589_17341 | -
2,3,4,5-Tetrahydrodipicolinate:NADP+ oxidoreductase | H+ + NADPH + (2S,4S)-4-Hydroxy-2,3,4,5-tetrahydrodipicolinate => H2O + NADP + tetrahydrodipicolinate | cytosol | 1.17.1.8, 1.3.1.26 | k141_7385_16589_17341 | -
LL-2,6-diaminoheptanedioate:2-oxoglutarate aminotransferase | 2-Oxoglutarate + LL-2,6-Diaminopimelate => H2O + H+ + L-Glutamate + tetrahydrodipicolinate | cytosol | 2.6.1.83 | k141_93070_3233_2286 | -

Subsystem: L-lysine biosynthesis VI